A KEGG organism pathway
Organism: Alteromonas mediterranea DE1 (Prokaryotes > Bacteria > other Gammaproteobacteria > Alteromonas)
The steps and any description are KEGG's general ones. This genome's genes are matched to them by orthology.

Reaction sequence 1 (genes listed for only part of it)
1. Sulfur-carrier protein => Adenylyl-[sulfur-carrier protein]. Sulfur-carrier protein + ATP <=> Adenylyl-[sulfur-carrier protein] + Diphosphate (R07459, EC 2.7.7.73). Catalysed by sulfur carrier protein ThiS adenylyltransferase: amad1_00655.
2. Adenylyl-[sulfur-carrier protein] => Thiocarboxy-[sulfur-carrier protein]. Reaction R07461. No gene is listed for this step.
3. New starting compound: L-Tyrosine => Iminoglycine. L-Tyrosine + S-Adenosyl-L-methionine + Reduced acceptor <=> Iminoglycine + 4-Cresol + 5'-Deoxyadenosine + L-Methionine + Acceptor (R10246, EC 4.1.99.19). Catalysed by 2-iminoacetate synthase: thiH (amad1_00640).
4. 1-Deoxy-D-xylulose 5-phosphate + Iminoglycine + Thiocarboxy-[sulfur-carrier protein] => 2-[(2R,5Z)-2-Carboxy-4-methylthiazol-5(2H)-ylidene]ethyl phosphate. 1-Deoxy-D-xylulose 5-phosphate + Iminoglycine + Thiocarboxy-[sulfur-carrier protein] <=> 2-[(2R,5Z)-2-Carboxy-4-methylthiazol-5(2H)-ylidene]ethyl phosphate + Sulfur-carrier protein + 2 H2O (R10247, EC 2.8.1.10). Catalysed by thiazole synthase: thiG (amad1_00645).
5. 2-[(2R,5Z)-2-Carboxy-4-methylthiazol-5(2H)-ylidene]ethyl phosphate => 2-(2-Carboxy-4-methylthiazol-5-yl)ethyl phosphate. Reaction R09977. No gene is listed for this step.
6. New starting compound: Aminoimidazole ribotide => 4-Amino-2-methyl-5-(phosphooxymethyl)pyrimidine. Aminoimidazole ribotide + S-Adenosyl-L-methionine <=> 4-Amino-2-methyl-5-(phosphooxymethyl)pyrimidine + 5'-Deoxyadenosine + L-Methionine + Formate + CO (R03472, EC 4.1.99.17). Catalysed by phosphomethylpyrimidine synthase: amad1_00665.
7. 4-Amino-2-methyl-5-(phosphooxymethyl)pyrimidine => 4-Amino-5-hydroxymethyl-2-methylpyrimidine diphosphate. ATP + 4-Amino-2-methyl-5-(phosphooxymethyl)pyrimidine <=> ADP + 4-Amino-5-hydroxymethyl-2-methylpyrimidine diphosphate (R04509, EC 2.7.4.7). Catalysed by hydroxymethylpyrimidine kinase / phosphomethylpyrimidine kinase / thiamine-phosphate diphosphorylase: amad1_00660.
8. 4-Amino-5-hydroxymethyl-2-methylpyrimidine diphosphate + 2-(2-Carboxy-4-methylthiazol-5-yl)ethyl phosphate => Thiamin monophosphate. 4-Amino-5-hydroxymethyl-2-methylpyrimidine diphosphate + 2-(2-Carboxy-4-methylthiazol-5-yl)ethyl phosphate <=> Thiamin monophosphate + Diphosphate + CO2 (R10712, EC 2.5.1.3). Catalysed by hydroxymethylpyrimidine kinase / phosphomethylpyrimidine kinase / thiamine-phosphate diphosphorylase: amad1_00660.
9. Thiamin monophosphate => Thiamin diphosphate. ATP + Thiamin monophosphate <=> ADP + Thiamin diphosphate (R00617, EC 2.7.4.16). Catalysed by thiamine-monophosphate kinase: amad1_13330.

Reaction sequence 2 (genes listed for only part of it)
1. 5-(2-Hydroxyethyl)-4-methylthiazole => 4-Methyl-5-(2-phosphooxyethyl)thiazole. Reaction R04448. No gene is listed for this step.
2. New starting compound: 4-Amino-5-hydroxymethyl-2-methylpyrimidine => 4-Amino-2-methyl-5-(phosphooxymethyl)pyrimidine. ATP + 4-Amino-5-hydroxymethyl-2-methylpyrimidine <=> ADP + 4-Amino-2-methyl-5-(phosphooxymethyl)pyrimidine (R03471, EC 2.7.1.49). Catalysed by hydroxymethylpyrimidine kinase / phosphomethylpyrimidine kinase / thiamine-phosphate diphosphorylase: amad1_00660.
3. 4-Amino-2-methyl-5-(phosphooxymethyl)pyrimidine => 4-Amino-5-hydroxymethyl-2-methylpyrimidine diphosphate. Reaction R04509 (amad1_00660), as in step 7 of reaction sequence 1.
4. 4-Amino-5-hydroxymethyl-2-methylpyrimidine diphosphate + 4-Methyl-5-(2-phosphooxyethyl)thiazole => Thiamin monophosphate. 4-Amino-5-hydroxymethyl-2-methylpyrimidine diphosphate + 4-Methyl-5-(2-phosphooxyethyl)thiazole <=> Diphosphate + Thiamin monophosphate (R03223, EC 2.5.1.3). Catalysed by hydroxymethylpyrimidine kinase / phosphomethylpyrimidine kinase / thiamine-phosphate diphosphorylase: amad1_00660.

Further reactions
* Thiamin monophosphate => Thiamine. Thiamin monophosphate + H2O <=> Thiamine + Orthophosphate (R02135, EC 3.1.3.1, 3.1.3.100). Catalysed by alkaline phosphatase: amad1_13945; ribosome biogenesis GTPase / thiamine phosphate phosphatase: amad1_02500.
* Thiamin diphosphate => Thiamin monophosphate. Thiamin diphosphate + H2O <=> Thiamin monophosphate + Orthophosphate (R00615, EC 3.6.1.-). Catalysed by ribosome biogenesis GTPase / thiamine phosphate phosphatase: amad1_02500.
* Thiamin diphosphate => Thiamin triphosphate. Thiamin diphosphate + ADP <=> Thiamin triphosphate + AMP (R11319, EC 2.7.4.3). Catalysed by adenylate kinase: amad1_13140.
* D-Glyceraldehyde 3-phosphate + Pyruvate => 1-Deoxy-D-xylulose 5-phosphate. Pyruvate + D-Glyceraldehyde 3-phosphate <=> 1-Deoxy-D-xylulose 5-phosphate + CO2 (R05636, EC 2.2.1.7). Catalysed by 1-deoxy-D-xylulose-5-phosphate synthase: amad1_13320.
* [Enzyme]-cysteine + L-Cysteine => [Enzyme]-S-sulfanylcysteine. [Enzyme]-cysteine + L-Cysteine <=> [Enzyme]-S-sulfanylcysteine + L-Alanine (R07460, EC 2.8.1.7). Catalysed by cysteine desulfurase: amad1_13810.

The pathway described above: Thiamine metabolism - Alteromonas mediterranea DE1
KEGG pathway amaa00730
Class: Metabolism > Metabolism of cofactors and vitamins
